One subsystem of Listeria_monocytogenes_J0161_FSL_R2_499 (opencobra/cobratoolbox), a genome-scale metabolic model of Listeria monocytogenes J0161: 4 reactions and 5 genes.

1. Erythrose 4-phosphate dehydrogenase, EC 1.2.1.72
   D-Erythrose 4-phosphate + Water + Nicotinamide adenine dinucleotide <=> 4-Phospho-D-erythronate + 2 proton + Nicotinamide adenine dinucleotide - reduced  (cytosol)
   Genes: 393130.11.peg.2522

2. Pyridoxine biosynthesis glutamine amidotransferase
   Glyceraldehyde 3-phosphate + L-glutamine + D-ribulose 5-phosphate(2-) => L-glutamate(1-) + 3 Water + proton + hydrogenphosphate + Pyridoxal 5-phosphate  (cytosol)
   Genes: 393130.11.peg.2151 or 393130.11.peg.2152

3. O-Phospho-4-hydroxy-L-threonine:2-oxoglutarate aminotransferase, EC 2.6.1.52
   L-glutamate(1-) + 2-Oxo-3-hydroxy-4-phosphobutanoate <=> 2-Oxoglutarate + O-Phospho-4-hydroxy-L-threonine  (cytosol)
   Genes: 393130.11.peg.2956

4. 4-Hydroxy-L-threonine synthase, EC 4.2.3, 4.2.3.1
   Water + O-Phospho-4-hydroxy-L-threonine => 4-Hydroxy-L-threonine + hydrogenphosphate  (cytosol)
   Genes: 393130.11.peg.2610

Genes: 393130.11.peg.2610, 393130.11.peg.2522, 393130.11.peg.2956, 393130.11.peg.2151, 393130.11.peg.2152

Subsystem: Vitamin B6 metabolism